The Consensus Genome-Scale Metabolic Model of Yeast (hongzhonglu/digital_cell_course): Phosphatidylinositol signaling system
Organism: Saccharomyces cerevisiae S288C
4 reactions and 1 gene.

1. 4PP-IP5 pyrophosphorylation to 4,5-PP2-IP4, EC 2.7.4.21
   4-diphospho-1D-myo-inositol pentakisphosphate + ATP + H+ => 4,5-bis(diphospho)-1D-myo-inositol tetrakisphosphate + ADP  (cytoplasm)
   Genes: KCS1 [YDR017C]
   Evidence: PMID 17412958
   Note: model.S(601,57) curated (PR #222) | model.S(610,57) curated (PR #222)

2. 5-diphosphoinositol-1,2,3,4,6-pentakisphosphate synthase, EC 2.7.4.21
   ATP + myo-inositol hexakisphosphate => 5-diphospho-1D-myo-inositol pentakisphosphate + ADP  (cytoplasm)
   Genes: KCS1 [YDR017C]
   Evidence: PMID 11956213
   Note: model.S(601,66) curated (PR #222)

3. 6PP-IP5 pyrophosphorylation to 5,6-PP2-IP4, EC 2.7.4.21
   6-diphospho-1D-myo-inositol pentakisphosphate + ATP + H+ => 5,6-bis(diphospho)-1D-myo-inositol tetrakisphosphate + ADP  (cytoplasm)
   Genes: KCS1 [YDR017C]
   Evidence: PMID 17412958
   Note: alternative MetaNetX ID MNXR112453 (PR #220) | alternative KEGG ID R08964 (PR #220) | model.S(601,76) curated (PR #222) | model.S(610,76) curated (PR #222)

4. diphosphoinositol-1,3,4,6-tetrakisphosphate synthase, EC 2.7.4.21
   ATP + 2 H+ + myo-inositol 1,3,4,5,6-pentakisphosphate + 2 phosphate => 5,6-bis(diphospho)-1D-myo-inositol tetrakisphosphate + ADP + 2 H2O  (cytoplasm)
   Genes: KCS1 [YDR017C]
   Evidence: PMID 11956213
   Note: model.S(601,315) curated (PR #222)